One subsystem of Lactobacillus plantarum strain WLPL04 (Tjmoutinho/Lactobacillus), a genome-scale metabolic model of Lactiplantibacillus plantarum: 3 reactions and 4 genes.
The model file names no subsystems; reactions are grouped by the subsystem or pathway that their identifiers have in BiGG, VMH, KEGG or MetaCyc, so a group may be only a fragment of its pathway.

reaction | equation | compartment | EC | gene rule | PMID
1D-myo-Inositol 3-phosphate phosphohydrolase | H2O + Inositol 3-phosphate => Phosphate + L-Inositol | cytosol | 3.1.3.25 | 1590_._156_._peg_._1016 | -
ATP:streptomycin 6-phosphotransferase | ATP + Streptomycin <=> ADP + Streptomycin 6-phosphate | cytosol | 2.7.1.72 | 1590_._156_._peg_._2904 or 1590_._156_._peg_._3056 | -
ATP:D-glucose 6-phosphotransferase | ATP + D-Glucose <=> ADP + H+ + D-glucose-6-phosphate | cytosol | 2.7.1.1, 2.7.1.2 | 1590_._156_._peg_._1741 | -

Genes: 1590_._156_._peg_._1016, 1590_._156_._peg_._2904, 1590_._156_._peg_._3056, 1590_._156_._peg_._1741

Subsystem: Streptomycin biosynthesis